Glycolysis / Gluconeogenesis in an organism or community that the file does not name
Subsystem of 15070 (SBRG/Pseudomonas_putida_GEMs), a genome-scale metabolic model of an organism or community that the file does not name. It holds 14 reactions and 19 genes.
The model file names no subsystems; reactions are grouped by the subsystem or pathway that their identifiers have in BiGG, VMH, KEGG or MetaCyc, so a group may be only a fragment of its pathway.

1. enolase, EC 4.2.1.11
   D-Glycerate 2-phosphate ⇌ H2O + Phosphoenolpyruvate  (cytosol)
   Genes: PP_1612

2. pyruvate kinase, EC 2.7.1.40
   ADP + H+ + Phosphoenolpyruvate → ATP + Pyruvate  (cytosol)
   Genes: PP_4301 or PP_1362

3. pyruvate dehydrogenase, EC 1.2.1, 1.2.1.51, 1.2.4.1
   CoA + NAD+ + Pyruvate → Acetyl-CoA + CO2 + NADH  (cytosol)
   Genes: (PP_0339 and PP_0338 and PP_4187) or (PP_0339 and PP_0338 and PP_5366)

4. phosphoenolpyruvate synthase, EC 2.7.9.2
   ATP + H2O + Pyruvate → AMP + 2 H+ + Phosphoenolpyruvate + Phosphate  (cytosol)
   Genes: PP_2082

5. fructose bisphosphate aldolase, EC 4.1.2.13
   D-Fructose 1,6-bisphosphate ⇌ Dihydroxyacetone phosphate + Glyceraldehyde 3-phosphate  (cytosol)
   Genes: PP_4960

6. triose phosphate isomerase, EC 5.3.1.1
   Dihydroxyacetone phosphate ⇌ Glyceraldehyde 3-phosphate  (cytosol)
   Genes: PP_4715

7. glyceraldehyde 3 phosphate dehydrogenase, EC 1.2.1.12
   Glyceraldehyde 3-phosphate + NAD+ + Phosphate ⇌ 3-Phospho-D-glyceroyl phosphate + H+ + NADH  (cytosol)
   Genes: PP_1009 or PP_2149

8. phosphoglycerate kinase, EC 2.7.2.3
   3-Phospho-D-glycerate + ATP ⇌ 3-Phospho-D-glyceroyl phosphate + ADP  (cytosol)
   Genes: PP_4963

9. Glyceraldehyde-3-phosphate dehydrogenase (NAD(P)+) (phosphorylating), EC 1.2.1.13, 1.2.1.59
   Glyceraldehyde 3-phosphate + NADP+ + Phosphate ⇌ 3-Phospho-D-glyceroyl phosphate + H+ + NADPH  (cytosol)
   Genes: PP_0665 or PP_3443

10. fructose bisphosphatase, EC 3.1.3.11
   D-Fructose 1,6-bisphosphate + H2O → D-Fructose 6-phosphate + Phosphate  (cytosol)
   Genes: PP_5040

11. glucose 6 phosphate isomerase, EC 5.3.1.9
   D-Glucose 6-phosphate ⇌ D-Fructose 6-phosphate  (cytosol)
   Genes: PP_4701

12. glucose 1 phosphate adenylyltransferase, EC 2.7.7.27
   ATP + D-Glucose 1-phosphate + H+ → ADPglucose + Diphosphate  (cytosol)

13. hexokinase D glucoseATP, EC 2.7.1.1
   ATP + D-Glucose → ADP + D-Glucose 6-phosphate + H+  (cytosol)
   Genes: PP_1011

14. phosphoglycerate mutase, EC 5.4.2.1
   D-Glycerate 2-phosphate ⇌ 3-Phospho-D-glycerate  (cytosol)
   Genes: PP_5056

Genes: PP_1612, PP_4960, PP_5040, PP_1009, PP_2149, PP_1011, PP_0339, PP_0338, PP_4187, PP_5366, PP_4701, PP_4963, PP_5056, PP_2082, PP_4301, PP_1362, PP_4715, PP_0665, PP_3443